L-histidine degradation III in Bacteroides xylanisolvens
Subsystem of Generated by homology with MetaCyc database (JunGeng/Microbiota-D3), a genome-scale metabolic model of Bacteroides xylanisolvens. It holds 4 reactions and 5 genes.

- L-histidine -> ammonium + urocanate in the system. histidase (EC 4.3.1.3), encoded by WP_141408514.1.
- urocanate + H2O -> 4-imidazolone-5-propanoate in the system. urocanase (EC 4.2.1.49), encoded by WP_141408517.1.
- 4-imidazolone-5-propanoate + H2O -> N-formimino-L-glutamate in the system. imidazolone-5-propionate hydrolase;imidazole propionase;imidazolonepropionase (EC 3.5.2.7), encoded by WP_141408515.1. PMID 16990261.
- 5-10-METHENYL-THF-GLU-N + H2O <-> FORMYL-THF-GLU-N + H+ in the system. methenyl tetrahydrofolate cyclohydrolase;methenyltetrahydrofolate cyclohydrolase;5,10-methenyltetrahydrofolate 5-hydrolase (decyclizing);5,10-methenyl-tetrahydropteroyl-[gamma-Glu] 5-hydrolase (decyclizing) (EC 3.5.4.9), encoded by folD or WP_008645757.1.

Genes: WP_141408515.1, WP_141408514.1, WP_141408517.1, folD, WP_008645757.1